90245.4 (emmamglass/Bacterial_Pathogens_GENRE_Database): Toluene degradation
Organism: Oligella urethralis
3 reactions and 2 genes.
The model file names no subsystems; reactions are grouped by the subsystem or pathway that their identifiers have in BiGG, VMH, KEGG or MetaCyc, so a group may be only a fragment of its pathway.
Gene identifiers with a prefix, such as our:CEQ07_11075, appear to be sequence matches in KEGG and can belong to other species.

- 4-Methylcatechol + O2 -> 3-Methyl-cis,cis-muconate + 2 H+ in the cytosol. 4-Methylcatechol:oxygen 1,2-oxidoreductase(decyclizing) (EC 1.13.11.1), encoded by our:CEQ07_11075.
- H+ + 3-Methyl-cis,cis-muconate <-> 3-Methylmuconolactone in the cytosol. muconate cycloisomerase (EC 5.5.1.1), encoded by our:CEQ07_11070.
- 4-Methylmuconolactone -> H+ + 3-Methyl-cis,cis-muconate in the cytosol. 4-Methylmuconolactone lyase (decyclizing) (EC 5.5.1.1, 5.5.1.7), encoded by our:CEQ07_11070.